# Degradation of aromatic compounds - Xanthomonas phaseoli
KEGG pathway xph01220
Organism: Xanthomonas phaseoli (Prokaryotes > Bacteria > other Gammaproteobacteria > Xanthomonas)
Derived from the reference map by orthology, which does not show that the pathway is active here.
Class: Pathway map

Microorganisms are known to be capable of degrading diverse chemical substances including man-made chemicals in the environment that are mostly aromatic compounds. This diagram illustrates combination patterns of reaction modules for biodegradation of aromatic compounds, consisting of three main types of ring dihydroxylation modules, followed by meta- or ortho-cleavage modules, together with an optional preprocessing module for converting methyl group to carboxyl group on the aromatic ring.

## Reactions
  2-Hydroxy-2,4-pentadienoate => 4-Hydroxy-2-oxopentanoate. 2-Hydroxy-2,4-pentadienoate + H2O <=> 4-Hydroxy-2-oxopentanoate (R02601, EC 4.2.1.80). Catalysed by 2-keto-4-pentenoate hydratase: XppCFBP6546P_11120 (XppCFBP6546_11120).
  trans-Cinnamate => cis-3-(3-Carboxyethenyl)-3,5-cyclohexadiene-1,2-diol. trans-Cinnamate + Oxygen + NADH + H+ <=> cis-3-(3-Carboxyethenyl)-3,5-cyclohexadiene-1,2-diol + NAD+ (R06783, EC 1.14.12.19). Catalysed by 3-phenylpropionate/trans-cinnamate dioxygenase ferredoxin component: XppCFBP6546P_21210 (XppCFBP6546_21210).
  p-Tolualdehyde => Toluate. p-Tolualdehyde + NADP+ + H2O <=> Toluate + NADPH + H+ (R05289, EC 1.2.1.28). Catalysed by benzaldehyde dehydrogenase (NAD): XppCFBP6546P_10050 (XppCFBP6546_10050).
  2-Methylbenzaldehyde => o-Toluate. 2-Methylbenzaldehyde + NADP+ + H2O <=> o-Toluate + NADPH + H+ (R05663, EC 1.2.1.28). Catalysed by benzaldehyde dehydrogenase (NAD): XppCFBP6546P_10050.
  3-Methylbenzaldehyde => m-Methylbenzoate. 3-Methylbenzaldehyde + NADP+ + H2O <=> m-Methylbenzoate + NADPH + H+ (R05664, EC 1.2.1.28). Catalysed by benzaldehyde dehydrogenase (NAD): XppCFBP6546P_10050.
  2-Oxo-2,3-dihydrofuran-5-acetate => 3-Oxoadipate. 2-Oxo-2,3-dihydrofuran-5-acetate + H2O <=> 3-Oxoadipate (R02991, EC 3.1.1.24). Catalysed by 3-oxoadipate enol-lactonase: pcaD (XppCFBP6546_09970).
  Benzaldehyde => Benzoate. Benzaldehyde + NAD+ + H2O <=> Benzoate + NADH + H+ (R01419, EC 1.2.1.28). Catalysed by benzaldehyde dehydrogenase (NAD): XppCFBP6546P_10050.
  3,4-Dihydroxybenzoate => 3-Carboxy-cis,cis-muconate. 3,4-Dihydroxybenzoate + Oxygen <=> 3-Carboxy-cis,cis-muconate (R01631, EC 1.13.11.3). Catalysed by protocatechuate 3,4-dioxygenase, alpha subunit: pcaG (XppCFBP6546_09980); protocatechuate 3,4-dioxygenase, beta subunit: pcaH (XppCFBP6546_09985).
  3-Carboxy-cis,cis-muconate => 2-Carboxy-2,5-dihydro-5-oxofuran-2-acetate. 2-Carboxy-2,5-dihydro-5-oxofuran-2-acetate <=> 3-Carboxy-cis,cis-muconate (R03307, EC 5.5.1.2). Catalysed by 3-carboxy-cis,cis-muconate cycloisomerase: XppCFBP6546P_09975 (XppCFBP6546_09975).
  2-Carboxy-2,5-dihydro-5-oxofuran-2-acetate => 2-Oxo-2,3-dihydrofuran-5-acetate. 2-Carboxy-2,5-dihydro-5-oxofuran-2-acetate <=> 2-Oxo-2,3-dihydrofuran-5-acetate + CO2 (R03470, EC 4.1.1.44). Catalysed by 4-carboxymuconolactone decarboxylase: pcaC (XppCFBP6546_09965).
  4-Hydroxybenzoate => 3,4-Dihydroxybenzoate. 4-Hydroxybenzoate + Oxygen + NADPH + H+ <=> 3,4-Dihydroxybenzoate + NADP+ + H2O (R01298, EC 1.14.13.2). Catalysed by p-hydroxybenzoate 3-monooxygenase: pobA (XppCFBP6546_10040).
  3-Hydroxybenzaldehyde => 3-Hydroxybenzoate. 3-Hydroxybenzaldehyde + NAD+ + H2O <=> 3-Hydroxybenzoate + NADH + H+ (R07667, EC 1.2.1.28). Catalysed by benzaldehyde dehydrogenase (NAD): XppCFBP6546P_10050.
  epsilon-Caprolactone => 6-Hydroxyhexanoic acid. epsilon-Caprolactone + H2O <=> 6-Hydroxyhexanoic acid (R03751, EC 3.1.1.17). Catalysed by gluconolactonase: XppCFBP6546P_09020 (XppCFBP6546_09020), XppCFBP6546P_13090 (XppCFBP6546_13090).
  Phenylpropanoate => cis-3-(Carboxy-ethyl)-3,5-cyclo-hexadiene-1,2-diol. Phenylpropanoate + Oxygen + NADH + H+ <=> cis-3-(Carboxy-ethyl)-3,5-cyclo-hexadiene-1,2-diol + NAD+ (R06782, EC 1.14.12.19). Catalysed by 3-phenylpropionate/trans-cinnamate dioxygenase ferredoxin component: XppCFBP6546P_21210.
  1-Hydroxymethylnaphthalene => 1-Naphthaldehyde. 1-Hydroxymethylnaphthalene + NAD+ <=> 1-Naphthaldehyde + NADH + H+ (R06917, EC 1.1.1.1). Catalysed by alcohol dehydrogenase: XppCFBP6546P_21735 (XppCFBP6546_21735); S-(hydroxymethyl)glutathione dehydrogenase / alcohol dehydrogenase: XppCFBP6546P_08360 (XppCFBP6546_08360), XppCFBP6546P_16600 (XppCFBP6546_16600).
  (2-Naphthyl)methanol => 2-Naphthaldehyde. (2-Naphthyl)methanol + NAD+ <=> 2-Naphthaldehyde + NADH + H+ (R06927, EC 1.1.1.1). Catalysed by alcohol dehydrogenase: XppCFBP6546P_21735; S-(hydroxymethyl)glutathione dehydrogenase / alcohol dehydrogenase: XppCFBP6546P_08360, XppCFBP6546P_16600.
